Terpenoid backbone biosynthesis in Mycobacterium abscessus 6G 0125 R
Subsystem of AGORA2 Mycobacterium abscessus 6G 0125 R, a genome-scale metabolic model of Mycobacterium abscessus 6G 0125 R, version 2.01. It holds 15 reactions and 9 genes.
Reactions are grouped by the subsystem they have in other AGORA2 strains.

1. 1-deoxy-D-xylulose 5-phosphate synthase, EC 4.1.3.37
   Glyceraldehyde 3-phosphate + proton + Pyruvate → Carbon dioxide + 1-deoxy-D-xylulose 5-phosphate  (cytoplasm)
   Genes: 1001740.3.2055.peg

2. 1-deoxy-D-xylulose reductoisomerase, reversible, EC 1.1.1.267
   1-deoxy-D-xylulose 5-phosphate + proton + Nicotinamide adenine dinucleotide phosphate - reduced ⇌ 2-C-methyl-D-erythritol 4-phosphate + Nicotinamide adenine dinucleotide phosphate  (cytoplasm)
   Genes: HJ83_RS13800 or HJ83_RS13460

3. 2-C-methyl-D-erythritol 4-phosphate cytidylyltransferase, EC 2.7.7.60
   2-C-methyl-D-erythritol 4-phosphate + CTP + proton → 4-(cytidine 5-diphospho)-2-C-methyl-D-erythritol + Diphosphate  (cytoplasm)
   Genes: HJ83_RS02195

4. 4-(cytidine 5-diphospho)-2-C-methyl-D-erythritol kinase, EC 2.7.1.148
   4-(cytidine 5-diphospho)-2-C-methyl-D-erythritol + ATP → 2-phospho-4-(cytidine 5-diphospho)-2-C-methyl-D-erythritol + ADP + proton  (cytoplasm)
   Genes: HJ83_RS23690

5. 2-C-methyl-D-erythritol 2,4-cyclodiphosphate synthase, EC 4.6.1.12
   2-phospho-4-(cytidine 5-diphospho)-2-C-methyl-D-erythritol → 2-C-methyl-D-erythritol 2,4-cyclodiphosphate + CMP  (cytoplasm)
   Genes: HJ83_RS02190

6. 2C-methyl-D-erythritol 2,4 cyclodiphosphate dehydratase, EC 1.17.7.1
   2-C-methyl-D-erythritol 2,4-cyclodiphosphate + Nicotinamide adenine dinucleotide - reduced → 1-hydroxy-2-methyl-2-(E)-butenyl 4-diphosphate + Water + Nicotinamide adenine dinucleotide  (cytoplasm)
   Genes: HJ83_RS13810

7. 1-hydroxy-2-methyl-2-(E)-butenyl 4-diphosphate reductase (dmpp), EC 1.17.1.2
   1-hydroxy-2-methyl-2-(E)-butenyl 4-diphosphate + proton + Nicotinamide adenine dinucleotide - reduced → Dimethylallyl diphosphate + Water + Nicotinamide adenine dinucleotide  (cytoplasm)
   Genes: HJ83_RS23105

8. 4-hydroxy-3-methylbut-2-enyl diphosphate reductase (NADP), reversible, EC 1.17.1.2
   1-hydroxy-2-methyl-2-(E)-butenyl 4-diphosphate + proton + Nicotinamide adenine dinucleotide phosphate - reduced ⇌ Dimethylallyl diphosphate + Water + Nicotinamide adenine dinucleotide phosphate  (cytoplasm)
   Genes: HJ83_RS23105

9. 1-hydroxy-2-methyl-2-(E)-butenyl 4-diphosphate reductase (ipdp), EC 1.17.1.2
   1-hydroxy-2-methyl-2-(E)-butenyl 4-diphosphate + proton + Nicotinamide adenine dinucleotide - reduced → Water + Isopentenyl diphosphate + Nicotinamide adenine dinucleotide  (cytoplasm)
   Genes: HJ83_RS23105

10. geranylgeranyltranstransferase, EC 2.5.1.81
   2-trans,6-trans,10-trans-geranylgeranyl diphosphate(3-) + Isopentenyl diphosphate → all-trans-Pentaprenyl diphosphate + Diphosphate  (cytoplasm)
   Genes: HJ83_RS10045

11. trans-pentaprenyltranstransferase, EC 2.5.1.90
   Isopentenyl diphosphate + all-trans-Pentaprenyl diphosphate → all-trans-Hexaprenyl diphosphate + Diphosphate  (cytoplasm)
   Genes: HJ83_RS10045

12. trans-hexaprenyltranstransferase, EC 2.5.1.30
   all-trans-Hexaprenyl diphosphate + Isopentenyl diphosphate → all-trans-Heptaprenyl diphosphate + Diphosphate  (cytoplasm)
   Genes: HJ83_RS10045

13. all-trans-Heptaprenyltransferase, EC 2.5.1.90
   all-trans-Heptaprenyl diphosphate + Isopentenyl diphosphate → all-trans-Octaprenyl diphosphate + Diphosphate  (cytoplasm)
   Genes: HJ83_RS10045

14. All-trans-Octaprenyltransferase
   Isopentenyl diphosphate + all-trans-Octaprenyl diphosphate → all-trans-Nonaprenyl diphosphate; solanesyl diphosphate + Diphosphate  (cytoplasm)
   Genes: HJ83_RS10045

15. isopentenyl-diphosphateNAD(P)+ oxidoreductase, EC 1.17.1.2
   1-hydroxy-2-methyl-2-(E)-butenyl 4-diphosphate + proton + Nicotinamide adenine dinucleotide phosphate - reduced → Water + Isopentenyl diphosphate + Nicotinamide adenine dinucleotide phosphate  (cytoplasm)
   Genes: HJ83_RS23105